AGORA2 Escherichia coli KTE81, a genome-scale metabolic model of Escherichia coli KTE81: subsystems with one or two reactions

Zeatin biosynthesis
1. 2-Isopentenyl-diphosphate:ATP delta2-isopentenyltransferase (2IPDPIPT)
   ATP + Dimethylallyl diphosphate + H+ ⇌ Isopentenyladenosine-5-triphosphate + Diphosphate  (cytosol)
   Genes: WP_000764731.1 or A1UY_RS03580
2. 2-Isopentenyl-diphosphate:ADP delta2-isopentenyltransferase (IPDPIPT)
   ADP + Dimethylallyl diphosphate + H+ ⇌ Isopnetenyladenosine-5-diphosphate + Diphosphate  (cytosol)
   Genes: WP_000764731.1 or A1UY_RS03580

Xylene degradation
1. 2-Methylbenzaldehyde: NADP+ Oxidoreductase (2MBALDOR)
   2-Methylbenzaldehyde + H2O + NADP+ ⇌ 2-Methylbenzoic acid + 2 H+ + NADPH  (cytosol)
   Genes: WP_000218472.1

Carbon fixation pathways in prokaryotes
1. 3-Hydroxypropionyl-CoA hydro-lyase (3HPCOAHL)
   3-hydroxypropanoyl-CoA(4-) ⇌ H2O + acryloyl-CoA(4-)  (cytosol)
   Genes: (A1UY_RS07495 or A1UY_RS21355) or (A1UY_RS09930 or WP_001069467.1)

Glycine, serine and threonine metabolism
1. 2-Aminobut-2-enoate aminohydrolase (spontaneous) (ABAH)
   2-Aminobut-2-enoate + H2O ⇌ 2-Oxobutanoate + Ammonium  (cytosol)
   Genes: A1UY_RS09600

Ether lipid metabolism
1. Acyl-CoA:1-O-alk-1-enyl-glycero-3-phosphocholine 2-O-acyltransferase (AGPCAT)
   Acyl coenzyme A + 1-Alkenylglycerophosphocholine ⇌ Choline plasmalogen + CoA + H+  (cytosol)
   Genes: WP_001213802.1

Atrazine degradation
1. biuret amidohydrolase (BUAMDH)
   Biuret + H2O ⇌ Allophanate + Ammonium  (cytosol)
   Genes: A1UY_RS03075 or WP_000114984.1
2. Biuret amidohydrolase (BURTADH)
   Biuret + H2O + H+ ⇌ CO2 + Ammonium + Urea  (cytosol)
   Genes: WP_000114984.1 or A1UY_RS03075

Transport, extracellular
1. Benzamide diffusion extracellular to periplasm (BZAMtex)
   Benzamide [extracellular space] ⇌ Benzamide [periplasm]

C5-branched dibasic acid metabolism
1. (3S)-citryl-CoA oxaloacetate-lyase (acetyl-CoA-forming) (CCOAOAAL)
   (3S)-Citryl-CoA ⇌ Acetyl-CoA + H+ + Oxaloacetate  (cytosol)
   Genes: A1UY_RS13370

Oxidative phosphorylation
1. Cytochrome c peroxidase (CCP), EC 1.11.1.5
   2 Ferrocytochrome C + Hydrogen peroxide + 2 H+ → 2 Ferricytochrome c + 2 H2O  (cytosol)
   Genes: WP_001565807.1
2. Inorganic Diphosphatase (PPA), EC 3.6.1.1
   H2O + Diphosphate → H+ + 2 phosphate  (cytosol)
   Genes: A1UY_RS19435 or WP_000055072.1

Steroid metabolism
1. 3alpha,7alpha,24-trihydroxy-5beta-cholestanoyl-CoA oxidoreductase (NAD) (CE5166OR)
   25(S)-trihydroxycoprostanoyl-CoA + NAD+ ⇌ 3a,7a-Dihydroxy-5b-24-oxocholestanoyl-CoA + H+ + NADH  (cytosol)
   Genes: A1UY_RS07495 or A1UY_RS21355
2. 11-Deoxycorticosterone ketol-isomerase (DOCTNKI)
   11-deoxycorticosterone ⇌ 20-Hydroxy-3-oxopregn-4-en-21-al  (cytosol)
   Genes: A1UY_RS05425 or WP_000724153.1

Biosynthesis of siderophore group nonribosomal peptides
1. isochorismatase (ICHORT), EC 3.3.2.1
   H2O + Isochorismate → 2,3-Dihydro-2,3-dihydroxybenzoate + Pyruvate  (cytosol)
   Genes: A1UY_RS15770 or (WP_001565494.1 or WP_000891621.1)
2. 2,3-dihydro-2,3-dihydroxybenzoate dehydrogenase (DHBD), EC 1.3.1.28
   2,3-Dihydro-2,3-dihydroxybenzoate + NAD+ ⇌ 2,3-Dihydroxybenzoate + H+ + NADH  (cytosol)
   Genes: A1UY_RS15765

Nicotine degradation
1. 2,3-Dimethylmalate pyruvate-lyase (DMMPL)
   2,3-Dimethylmalate ⇌ Propionate + Pyruvate  (cytosol)
   Genes: WP_000639996.1

Diterpenoid biosynthesis
1. (Gibberellin-9),2-oxoglutarate:oxygen oxidoreductase (3beta-hydroxylating) (G92OGLUOR)
   2-Oxoglutarate + Gibberellin A9 + O2 ⇌ CO2 + Gibberellin A4 + Succinate  (cytosol)
   Genes: WP_000004027.1
2. (Gibberellin-20),2-oxoglutarate:oxygen oxidoreductase (3beta-hydroxylating) (GOGOR)
   2-Oxoglutarate + Gibberellin 20 + O2 → CO2 + Gibberellin 1 + Succinate  (cytosol)
   Genes: WP_000004027.1

Heparan sulfate degradation
1. B-galactosidase (Lactulose) (GALASE_LACTL)
   H2O + Lactulose → D-Fructose + D-Galactose  (cytosol)
   Genes: 1182688.3.1027_12.peg

tRNA Charging
1. glutamyl-tRNA reductase (GLUTRR), EC 1.2.1.70
   L-Glutamyl-tRNA(Glu) + H+ + NADPH → L-Glutamate 1-semialdehyde + NADP+ + tRNA (Glu)  (cytosol)
   Genes: WP_001295619.1 or A1UY_RS12920
2. Glutamyl-tRNA synthetase (GLUTRS), EC 6.1.1.17
   ATP + L-glutamate + tRNA (Glu) → AMP + L-Glutamyl-tRNA(Glu) + Diphosphate  (cytosol)
   Genes: A1UY_RS07290

Glycosphingolipid metabolism
1. Beta-Galactosidase (HMR_0819), EC 3.2.1.23
   gibberellin A1(1-) + H2O → GA2 + D-Galactose  (cytosol)
   Genes: WP_000177906.1 or A1UY_RS16820

Arachidonic acid metabolism
1. Glutathione Peroxidase (HMR_0960), EC 1.11.1.9
   5(S)-HPETE(1-) + 2 Reduced glutathione → 5(S)-HETE + Oxidized glutathione + H2O  (cytosol)
   Genes: A1UY_RS10620 or WP_001154168.1

Bile acid synthesis
1. Propanoyl Coenzyme A C-Acyltransferase cytosolic (HMR_1710c)
   3a,7a-Dihydroxy-5b-24-oxocholestanoyl-CoA + CoA → chenodeoxycholoyl coenzyme a + Propanoyl-CoA  (cytosol)
   Genes: WP_001335915.1 or A1UY_RS16830
2. Alcohol Dehydrogenase Bile Acid Biosynthesis (r0739)
   NAD+ + 5beta-cholestane-3alpha,7alpha,26-triol ⇌ H+ + NADH + 3alpha,7alpha-dihydroxy-5beta-cholestan-26-al  (cytosol)
   Genes: WP_000741518.1 or A1UY_RS12770 or A1UY_RS16905 or A1UY_RS01585 or A1UY_RS11755 or WP_001058802.1 or A1UY_RS19265

Taurine and hypotaurine metabolism
1. 3-Sulfoalanine Carboxy-Lyase (LCYSTCBOXL), EC 4.1.1.15, 4.1.1.29
   L-cysteate(1-) + H+ → CO2 + Taurine  (cytosol)
   Genes: WP_001300904.1 or WP_000978651.1
2. L-arginine:taurine amidinotransferase (TAUAT)
   L-arginine + Taurine ⇌ Ornithine + Taurocyamine  (cytosol)
   Genes: A1UY_RS18500 or WP_000130189.1 or A1UY_RS20875 or A1UY_RS07030 or A1UY_RS14695

Histone phosphorylation
1. [Protein]-L-serine epimerase (LSERE)
   Protein serine ⇌ [Protein]-D-serine  (cytosol)
   Genes: A1UY_RS20775 or WP_001565344.1
2. ATP:protein-L-histidine N(pi)-phosphotransferase (PHPT)
   ATP + Protein histidine → ADP + H+ + Protein N-pros-phosphohistidine  (cytosol)
   Genes: A1UY_RS07715 or A1UY_RS03880 or WP_000095707.1

Limonene and pinene degradation
1. cis-2-Methyl-5-isopropylhexa-2,5-dienal dehydrogenase (MIPHDDH)
   cis-2-Methyl-5-isopropylhexa-2,5-dienal + H2O + NAD+ ⇌ cis-2-Methyl-5-isopropylhexa-2,5-dienoic acid + 2 H+ + NADH  (cytosol)
   Genes: A1UY_RS02355 or WP_000799956.1
2. trans-2-Methyl-5-isopropylhexa-2,5-dienal dehydrogenase (TMIPHDH)
   H2O + NAD+ + trans-2-Methyl-5-isopropylhexa-2,5-dienal ⇌ 2 H+ + NADH + trans-2-Methyl-5-isopropylhexa-2,5-dienoic acid  (cytosol)
   Genes: WP_000799956.1 or A1UY_RS02355

Naphthalene degradation
1. Spore photoproduct lyase (EC 4.1.99.-) (NP2MSUCCS)
   2-Methylnaphthalene + Fumarate → Naphthyl-2-methyl-succinic acid  (cytosol)
   Genes: WP_001076997.1
2. Acetyl-CoA:acetoacetyl-CoA transferase, alpha subunit (EC 2.8.3.8) (SNCOAT), EC 2.8.3.-
   Naphthyl-2-methyl-succinic acid + Succinyl-CoA ⇌ Naphthyl-2-methyl-succinyl-CoA + Succinate  (cytosol)
   Genes: (A1UY_RS10700 or A1UY_RS08085) and (A1UY_RS08080 or A1UY_RS10700)

D-Arginine and D-ornithine metabolism
1. Ornithine racemase (ORNR)
   Ornithine ⇌ D-ornithinium(1+)  (cytosol)
   Genes: A1UY_RS21355 or A1UY_RS07495

Cyanoamino acid metabolism
1. (Z)-phenylacetaldehyde-oxime hydro-lyase (PACALDOHL)
   (Z)-Phenylacetaldehyde oxime ⇌ Benzyl cyanide + H2O  (cytosol)
   Genes: A1UY_RS20360 or A1UY_RS13025

CoA catabolism
1. (R)-Pantetheine Amidohydrolase (PNTEH), EC 3.5.1.92
   H2O + pantetheine → cysteaminium + (R)-Pantothenate  (cytosol)
   Genes: A1UY_RS10460 or WP_000368506.1
2. ATP:Pantothenate 4-Phosphotransferase (r0679), EC 2.7.1.33
   N-[(R)-pantothenoyl]-L-cysteinate + ATP ⇌ N-((R)-4-Phosphopantothenoyl)-L-cysteine + ADP + H+  (cytosol)
   Genes: A1UY_RS20740

Lipoate metabolism
1. RE1944 (RE1944C), EC 2.3.1.65
   ATP + Lipoate ⇌ lipoyl-AMP(1-) + Diphosphate  (cytosol)
   Genes: A1UY_RS18615 or A1UY_RS18610

Carbon fixation in photosynthetic organisms
1. Sedoheptulose 1,7-bisphosphate 1-phosphohydrolase (S17BPH)
   H2O + Sedoheptulose 1,7-bisphosphate → phosphate + Sedoheptulose 7-phosphate  (cytosol)
   Genes: A1UY_RS09000

Isoquinoline alkaloid biosynthesis
1. S-Adenosyl-L-methionine:unsaturated-phospholipid methyltransferase (SALMMT)
   S-Adenosyl-L-methionine + Phospholipid olefinic fatty acid ⇌ S-Adenosyl-L-homocysteine + H+ + Phospholipid methylene fatty acid  (cytosol)
   Genes: A1UY_RS21410

Selenoamino acid metabolism
1. Se-Adenosylselenohomocysteine Hydrolase (SEAHCYSHYD), EC 3.3.1.1
   H2O + Se-Adenosylselenohomocysteine → Adenosine + Selenohomocysteine  (cytosol)
   Genes: WP_001565494.1 or WP_000891621.1
2. Selenophosphate Synthase (SELNPS), EC 2.7.9.3
   ATP + H2O + Selenide → AMP + phosphate + Selenophosphate  (cytosol)
   Genes: A1UY_RS10360 or (WP_000371928.1 or WP_001301291.1)